Fatty acid biosynthesis in an organism or community that the file does not name
Subsystem of bin15.mdl (vicru93/Community-scale-metabolic-modelling-in-AD), a genome-scale metabolic model of an organism or community that the file does not name. It holds 35 reactions and 33 genes.
The model file names no subsystems; reactions are grouped by the subsystem or pathway that their identifiers have in BiGG, VMH, KEGG or MetaCyc, so a group may be only a fragment of its pathway.

1. (3R)-3-Hydroxybutanoyl-[acyl-carrier-protein] hydro-lyase, EC 2.3.1.86, 4.2.1.58, 4.2.1.61, 2.3.1.85, 4.2.1.59
   (R)-3-Hydroxyoctanoyl-[acyl-carrier protein] <=> H2O + (2E)-Octenoyl-[acp]  (cytosol)
   Genes: bin15.fa_assembly.RAST.CDS.27_mRNA and bin15.fa_assembly.RAST.CDS.27

2. Octanoyl-[acyl-carrier protein]:malonyl-CoA C-acyltransferase(decarboxylating, oxoacyl- and enoyl-reducing), EC 2.3.1.86, 1.3.1.9
   NADH + H+ + (2E)-Octenoyl-[acp] => NAD + Octanoyl-ACP  (cytosol)
   Genes: bin15.fa_assembly.RAST.CDS.1149 and bin15.fa_assembly.RAST.CDS.1149_mRNA

3. Octanoyl-[acyl-carrier protein]:malonyl-[acyl-carrier-protein] C-acyltransferase (decarboxylating), EC 2.3.1.180, 2.3.1.86, 2.3.1.179, 2.3.1.41, 2.3.1.85
   Octanoyl-ACP + Malonyl-acyl-carrierprotein- => CO2 + 3-oxodecanoyl-acp + ACP  (cytosol)
   Genes: (bin15.fa_assembly.RAST.CDS.1063 and bin15.fa_assembly.RAST.CDS.1063_mRNA) or (bin15.fa_assembly.RAST.CDS.1059 and bin15.fa_assembly.RAST.CDS.1059_mRNA)

4. (3R)-3-Hydroxydecanoyl-[acyl-carrier-protein]:NADP+ oxidoreductase, EC 2.3.1.86, 2.3.1.85, 1.1.1.100
   NADP + (R)-3-Hydroxydecanoyl-[acyl-carrier protein] <=> NADPH + H+ + 3-oxodecanoyl-acp  (cytosol)
   Genes: (bin15.fa_assembly.RAST.CDS.305_mRNA and bin15.fa_assembly.RAST.CDS.305) or bin15.fa_assembly.RAST.CDS.1061

5. [Acyl-carrier-protein] acetyltransferase
   CoA + H+ + hexadecanoyl-acp <=> Palmitoyl-CoA + ACP  (cytosol)
   Genes: bin15.fa_assembly.RAST.CDS.1062_mRNA and bin15.fa_assembly.RAST.CDS.1062

6. Malonyl-CoA:[acyl-carrier-protein] S-malonyltransferase, EC 2.3.1.86, 2.3.1.85, 2.3.1.39
   H+ + Malonyl-CoA + ACP <=> CoA + Malonyl-acyl-carrierprotein-  (cytosol)
   Genes: bin15.fa_assembly.RAST.CDS.1062_mRNA and bin15.fa_assembly.RAST.CDS.1060_mRNA and bin15.fa_assembly.RAST.CDS.1062 and bin15.fa_assembly.RAST.CDS.1060

7. butyryl-[acyl-carrier protein]:malonyl-[acyl-carrier-protein] C-acyltransferase (decarboxylating), EC 2.3.1.180, 2.3.1.86, 2.3.1.179, 2.3.1.41, 2.3.1.85
   Butyryl-ACP + Malonyl-acyl-carrierprotein- => CO2 + 3-Oxohexanoyl-[acp] + ACP  (cytosol)
   Genes: (bin15.fa_assembly.RAST.CDS.1063 and bin15.fa_assembly.RAST.CDS.1063_mRNA) or (bin15.fa_assembly.RAST.CDS.1059 and bin15.fa_assembly.RAST.CDS.1059_mRNA)

8. (3R)-3-Hydroxyhexanoyl-[acyl-carrier-protein]:NADP+ oxidoreductase, EC 2.3.1.86, 2.3.1.85, 1.1.1.100
   NADP + D-3-Hydroxyhexanoyl-[acp] <=> NADPH + 3-Oxohexanoyl-[acp]  (cytosol)
   Genes: (bin15.fa_assembly.RAST.CDS.305_mRNA and bin15.fa_assembly.RAST.CDS.305) or bin15.fa_assembly.RAST.CDS.1061

9. acetyl-CoA:[acyl-carrier-protein] S-acetyltransferase, EC 2.3.1.180, 2.3.1.86, 2.3.1.179, 2.3.1.38, 2.3.1.85
   Acetyl-CoA + ACP <=> CoA + Acetyl-ACP  (cytosol)
   Genes: bin15.fa_assembly.RAST.CDS.1060_mRNA and bin15.fa_assembly.RAST.CDS.1060

10. Acyl-[acyl-carrier-protein]:malonyl-[acyl-carrier-protein] C-acyltransferase (decarboxylating), EC 2.3.1.180, 2.3.1.86, 2.3.1.179, 2.3.1.41, 2.3.1.85
   Malonyl-acyl-carrierprotein- + Acetyl-ACP => CO2 + Acetoacetyl-ACP + ACP  (cytosol)
   Genes: (bin15.fa_assembly.RAST.CDS.1063 and bin15.fa_assembly.RAST.CDS.1063_mRNA) or (bin15.fa_assembly.RAST.CDS.1059 and bin15.fa_assembly.RAST.CDS.1059_mRNA)

11. (3R)-3-Hydroxybutanoyl-[acyl-carrier protein]:NADP+ oxidoreductase, EC 2.3.1.86, 2.3.1.85, 1.1.1.100
   NADP + (R)-3-Hydroxybutanoyl-[acyl-carrier protein] <=> NADPH + Acetoacetyl-ACP  (cytosol)
   Genes: (bin15.fa_assembly.RAST.CDS.305_mRNA and bin15.fa_assembly.RAST.CDS.305) or bin15.fa_assembly.RAST.CDS.1061

12. hexanoyl-[acyl-carrier protein]:malonyl-[acyl-carrier-protein] C-acyltransferase (decarboxylating), EC 2.3.1.180, 2.3.1.86, 2.3.1.179, 2.3.1.41, 2.3.1.85
   H+ + Hexanoyl-ACP + Malonyl-acyl-carrierprotein- => CO2 + 3-oxooctanoyl-acp + ACP  (cytosol)
   Genes: (bin15.fa_assembly.RAST.CDS.1063 and bin15.fa_assembly.RAST.CDS.1063_mRNA) or (bin15.fa_assembly.RAST.CDS.1059 and bin15.fa_assembly.RAST.CDS.1059_mRNA)

13. (3R)-3-Hydroxyoctanoyl-[acyl-carrier-protein]:NADP+ oxidoreductase, EC 2.3.1.86, 2.3.1.85, 1.1.1.100
   NADP + (R)-3-Hydroxyoctanoyl-[acyl-carrier protein] <=> NADPH + H+ + 3-oxooctanoyl-acp  (cytosol)
   Genes: (bin15.fa_assembly.RAST.CDS.305_mRNA and bin15.fa_assembly.RAST.CDS.305) or bin15.fa_assembly.RAST.CDS.1061

14. FabH, EC 2.3.1.180
   Acetyl-CoA + Malonyl-acyl-carrierprotein- => CoA + CO2 + Acetoacetyl-ACP  (cytosol)
   Genes: bin15.fa_assembly.RAST.CDS.1063

15. Decanoyl-[acyl-carrier protein]:malonyl-[acyl-carrier-protein] C-acyltransferase (decarboxylating), EC 2.3.1.180, 2.3.1.86, 2.3.1.179, 2.3.1.41, 2.3.1.85
   Decanoyl-ACP + Malonyl-acyl-carrierprotein- => CO2 + 3-oxododecanoyl-acp + ACP  (cytosol)
   Genes: (bin15.fa_assembly.RAST.CDS.1063 and bin15.fa_assembly.RAST.CDS.1063_mRNA) or (bin15.fa_assembly.RAST.CDS.1059 and bin15.fa_assembly.RAST.CDS.1059_mRNA)

16. (3R)-3-Hydroxydodecanoyl-[acyl-carrier-protein]:NADP+ oxidoreductase, EC 2.3.1.86, 2.3.1.85, 1.1.1.100
   NADP + D-3-Hydroxydodecanoyl-[acp] <=> NADPH + 3-oxododecanoyl-acp  (cytosol)
   Genes: (bin15.fa_assembly.RAST.CDS.305_mRNA and bin15.fa_assembly.RAST.CDS.305) or bin15.fa_assembly.RAST.CDS.1061

17. dodecanoyl-[acyl-carrier-protein]:malonyl-[acyl-carrier-protein] C-acyltransferase (decarboxylating), EC 2.3.1.180, 2.3.1.86, 2.3.1.179, 2.3.1.41, 2.3.1.85
   Dodecanoyl-ACP + Malonyl-acyl-carrierprotein- => CO2 + 3-oxotetradecanoyl-acp + ACP  (cytosol)
   Genes: (bin15.fa_assembly.RAST.CDS.1063 and bin15.fa_assembly.RAST.CDS.1063_mRNA) or (bin15.fa_assembly.RAST.CDS.1059 and bin15.fa_assembly.RAST.CDS.1059_mRNA)

18. (3R)-3-Hydroxytetradecanoyl-[acyl-carrier-protein]:NADP+ oxidoreductase, EC 2.3.1.86, 2.3.1.85, 1.1.1.100
   NADP + HMA <=> NADPH + 3-oxotetradecanoyl-acp  (cytosol)
   Genes: (bin15.fa_assembly.RAST.CDS.305_mRNA and bin15.fa_assembly.RAST.CDS.305) or bin15.fa_assembly.RAST.CDS.1061

19. Tetradecanoyl-[acyl-carrier protein]:malonyl-[acyl-carrier-protein] C-acyltransferase (decarboxylating), EC 2.3.1.180, 2.3.1.86, 2.3.1.179, 2.3.1.41, 2.3.1.85
   Myristoyl-ACP + Malonyl-acyl-carrierprotein- => CO2 + 3-oxohexadecanoyl-acp + ACP  (cytosol)
   Genes: (bin15.fa_assembly.RAST.CDS.1063 and bin15.fa_assembly.RAST.CDS.1063_mRNA) or (bin15.fa_assembly.RAST.CDS.1059 and bin15.fa_assembly.RAST.CDS.1059_mRNA)

20. (3R)-3-Hydroxypalmitoyl-[acyl-carrier-protein]:NADP+ oxidoreductase, EC 2.3.1.86, 2.3.1.85, 1.1.1.100
   NADP + R-3-hydroxypalmitoyl-acyl-carrierprotein- <=> NADPH + 3-oxohexadecanoyl-acp  (cytosol)
   Genes: (bin15.fa_assembly.RAST.CDS.305_mRNA and bin15.fa_assembly.RAST.CDS.305) or bin15.fa_assembly.RAST.CDS.1061

21. biotin-carboxyl-carrier-protein:carbon-dioxide ligase (ADP-forming), EC 6.3.4.14
   ATP + H2CO3 + Holo-[carboxylase] => ADP + Phosphate + H+ + Carboxybiotin-carboxyl-carrier protein  (cytosol)
   Genes: bin15.fa_assembly.RAST.CDS.1678

22. (3R)-3-Hydroxybutanoyl-[acyl-carrier-protein] hydro-lyase, EC 4.2.1.58
   (R)-3-Hydroxybutanoyl-[acyl-carrier protein] <=> H2O + But-2-enoyl-[acyl-carrier protein]  (cytosol)
   Genes: bin15.fa_assembly.RAST.CDS.27_mRNA and bin15.fa_assembly.RAST.CDS.27

23. Butyryl-[acyl-carrier protein]:malonyl-CoA C-acyltransferase(decarboxylating, oxoacyl- and enoyl-reducing), EC 2.3.1.86, 1.3.1.9
   NADH + 2 H+ + But-2-enoyl-[acyl-carrier protein] => NAD + Butyryl-ACP  (cytosol)
   Genes: bin15.fa_assembly.RAST.CDS.1149 and bin15.fa_assembly.RAST.CDS.1149_mRNA

24. (3R)-3-Hydroxypalmitoyl-[acyl-carrier-protein] hydro-lyase, EC 2.3.1.86, 2.3.1.85, 4.2.1.59, 4.2.1.61
   HMA <=> H2O + (2E)-Tetradecenoyl-[acp]  (cytosol)
   Genes: bin15.fa_assembly.RAST.CDS.27_mRNA and bin15.fa_assembly.RAST.CDS.27

25. Tetradecanoyl-[acyl-carrier protein]:malonyl-CoA C-acyltransferase(decarboxylating, oxoacyl- and enoyl-reducing), EC 2.3.1.86, 1.3.1.9
   NADH + 2 H+ + (2E)-Tetradecenoyl-[acp] => NAD + Myristoyl-ACP  (cytosol)
   Genes: bin15.fa_assembly.RAST.CDS.1149 and bin15.fa_assembly.RAST.CDS.1149_mRNA

26. (3R)-3-Hydroxybutanoyl-[acyl-carrier-protein] hydro-lyase, EC 4.2.1.58, 2.3.1.86, 2.3.1.85, 4.2.1.59
   D-3-Hydroxyhexanoyl-[acp] <=> H2O + (2E)-Hexenoyl-[acp]  (cytosol)
   Genes: bin15.fa_assembly.RAST.CDS.27_mRNA and bin15.fa_assembly.RAST.CDS.27

27. Hexanoyl-[acyl-carrier protein]:malonyl-CoA C-acyltransferase(decarboxylating, oxoacyl- and enoyl-reducing), EC 2.3.1.86, 1.3.1.9
   NADH + H+ + (2E)-Hexenoyl-[acp] => NAD + Hexanoyl-ACP  (cytosol)
   Genes: bin15.fa_assembly.RAST.CDS.1149 and bin15.fa_assembly.RAST.CDS.1149_mRNA

28. Palmitate:CoA ligase (AMP-forming), EC 6.2.1.3
   ATP + CoA + Palmitate => PPi + AMP + H+ + Palmitoyl-CoA  (cytosol)
   Genes: bin15.fa_assembly.RAST.CDS.124 and bin15.fa_assembly.RAST.CDS.124_mRNA and bin15.fa_assembly.RAST.CDS.1282 and bin15.fa_assembly.RAST.CDS.1942_mRNA and bin15.fa_assembly.RAST.CDS.549 and bin15.fa_assembly.RAST.CDS.336 and bin15.fa_assembly.RAST.CDS.2089_mRNA and bin15.fa_assembly.RAST.CDS.549_mRNA and bin15.fa_assembly.RAST.CDS.336_mRNA and bin15.fa_assembly.RAST.CDS.1282_mRNA and bin15.fa_assembly.RAST.CDS.1252 and bin15.fa_assembly.RAST.CDS.1942 and bin15.fa_assembly.RAST.CDS.1253 and bin15.fa_assembly.RAST.CDS.2089 and bin15.fa_assembly.RAST.CDS.1253_mRNA and bin15.fa_assembly.RAST.CDS.1252_mRNA

29. (3R)-3-Hydroxybutanoyl-[acyl-carrier-protein] hydro-lyase, EC 2.3.1.86, 4.2.1.58, 4.2.1.60, 4.2.1.61, 2.3.1.85, 4.2.1.59
   D-3-Hydroxydodecanoyl-[acp] <=> H2O + (2E)-Dodecenoyl-[acp]  (cytosol)
   Genes: bin15.fa_assembly.RAST.CDS.27_mRNA and bin15.fa_assembly.RAST.CDS.27

30. Dodecanoyl-[acyl-carrier protein]:malonyl-CoA C-acyltransferase(decarboxylating, oxoacyl- and enoyl-reducing), EC 2.3.1.86, 1.3.1.9
   NADH + 2 H+ + (2E)-Dodecenoyl-[acp] => NAD + Dodecanoyl-ACP  (cytosol)
   Genes: bin15.fa_assembly.RAST.CDS.1149 and bin15.fa_assembly.RAST.CDS.1149_mRNA

31. Acetyl-CoA:carbon-dioxide ligase (ADP-forming), EC 6.4.1.2
   ATP + Acetyl-CoA + H2CO3 => ADP + Phosphate + H+ + Malonyl-CoA  (cytosol)
   Genes: bin15.fa_assembly.RAST.CDS.1241 or bin15.fa_assembly.RAST.CDS.1241

32. (3R)-3-Hydroxypalmitoyl-[acyl-carrier-protein] hydro-lyase, EC 2.3.1.86, 2.3.1.85, 4.2.1.61
   R-3-hydroxypalmitoyl-acyl-carrierprotein- <=> H2O + (2E)-Hexadecenoyl-[acp]  (cytosol)
   Genes: bin15.fa_assembly.RAST.CDS.27_mRNA and bin15.fa_assembly.RAST.CDS.27

33. Hexadecanoyl-[acyl-carrier protein]:malonyl-CoA C-acyltransferase(decarboxylating, oxoacyl- and enoyl-reducing), EC 2.3.1.86, 1.3.1.9
   NADH + H+ + (2E)-Hexadecenoyl-[acp] => NAD + hexadecanoyl-acp  (cytosol)
   Genes: bin15.fa_assembly.RAST.CDS.1149 and bin15.fa_assembly.RAST.CDS.1149_mRNA

34. (3R)-3-Hydroxybutanoyl-[acyl-carrier-protein] hydro-lyase, EC 2.3.1.86, 4.2.1.58, 4.2.1.60, 4.2.1.61, 2.3.1.85
   (R)-3-Hydroxydecanoyl-[acyl-carrier protein] <=> H2O + H+ + (2E)-Decenoyl-[acp]  (cytosol)
   Genes: bin15.fa_assembly.RAST.CDS.27_mRNA and bin15.fa_assembly.RAST.CDS.27

35. Decanoyl-[acyl-carrier protein]:malonyl-CoA C-acyltransferase(decarboxylating, oxoacyl- and enoyl-reducing), EC 2.3.1.86, 1.3.1.9
   NADH + 2 H+ + (2E)-Decenoyl-[acp] => NAD + Decanoyl-ACP  (cytosol)
   Genes: bin15.fa_assembly.RAST.CDS.1149 and bin15.fa_assembly.RAST.CDS.1149_mRNA